One subsystem of AGORA 1.03 Bacteroides pectinophilus ATCC 43243, a genome-scale metabolic model of Bacteroides pectinophilus ATCC 43243: 48 reactions and 29 genes.

1. Adenylate Kinase, EC 2.7.4.3
   AMP + ATP <-> 2 ADP  (cytosol)
   Genes: 483218.5.peg.895

2. Adentylate Kinase (GTP), EC 2.7.4.10, 2.7.4.4
   AMP + GTP <-> ADP + GDP  (cytosol)
   Genes: 483218.5.peg.895

3. ADPribose Diphosphatase, EC 3.6.1.13
   ADPribose + H2O -> AMP + 2 H+ + alpha-D-Ribose 5-phosphate  (cytosol)
   Genes: 483218.5.peg.2138 or 483218.5.peg.2838

4. Adenylosuccinate Synthase, EC 6.3.4.4
   L-aspartate(1-) + GTP + IMP -> N6-(1,2-Dicarboxyethyl)-AMP + GDP + 2 H+ + phosphate  (cytosol)
   Genes: 483218.5.peg.1634 or 483218.5.peg.533

5. 3, 5-Bisphosphate Nucleotidase, EC 3.1.3.7, 3.1.3.97
   H2O + adenosine 3,5-bismonophosphate(4-) -> AMP + phosphate  (cytosol)

6. ATPcytidine 5-Phosphotransferase, EC 2.7.1.213, 2.7.1.48
   ATP + Cytidine -> ADP + CMP + H+  (cytosol)
   Genes: 483218.5.peg.2247

7. cytidine kinase (GTP), EC 2.7.1.213, 2.7.1.48
   Cytidine + GTP -> CMP + GDP + H+  (cytosol)
   Genes: 483218.5.peg.2247

8. Cytidylate Kinase (CMP), EC 2.7.4.14, 2.7.4.25
   ATP + CMP <-> ADP + CDP  (cytosol)
   Genes: 483218.5.peg.1371 or 483218.5.peg.1551 or 483218.5.peg.1824 or 483218.5.peg.1886 or 483218.5.peg.2909 or (483218.5.peg.426 and 483218.5.peg.431)

9. adenylate kinase (CTP)
   AMP + CTP <-> ADP + CDP  (cytosol)
   Genes: 483218.5.peg.895

10. Nucleoside-Diphosphate Kinase (ATP:CDP), EC 2.7.4.6
   ATP + CDP <-> ADP + CTP  (cytosol)

11. ribonucleoside-triphosphate reductase (CTP), EC 1.17.4.2
   CTP + Reduced thioredoxin -> dCTP + H2O + Oxidized thioredoxin  (cytosol)
   Genes: 483218.5.peg.2193 or 483218.5.peg.2908

12. adenylate kinase (dCTP)
   AMP + dCTP <-> ADP + dCDP  (cytosol)
   Genes: 483218.5.peg.895

13. Cytidylate Kinase (dCMP), EC 2.7.4.13, 2.7.4.14, 2.7.4.25
   ATP + dCMP <-> ADP + dCDP  (cytosol)
   Genes: 483218.5.peg.1371 or 483218.5.peg.1551 or 483218.5.peg.1824 or 483218.5.peg.1886 or 483218.5.peg.2909 or (483218.5.peg.426 and 483218.5.peg.431)

14. Nucleoside-Diphosphate Kinase (ATP:dCDP), EC 2.7.4.6
   ATP + dCDP <-> ADP + dCTP  (cytosol)

15. Deoxyguanylate Kinase (dGMP:ATP), EC 2.7.4.12, 2.7.4.13, 2.7.4.8
   ATP + dGMP <-> ADP + dGDP  (cytosol)
   Genes: (483218.5.peg.1200 and 483218.5.peg.1201) or 483218.5.peg.96

16. adenylate kinase (dGTP)
   AMP + dGTP <-> ADP + dGDP  (cytosol)
   Genes: 483218.5.peg.895

17. Nucleoside-Diphosphate Kinase (ATP:dGDP), EC 2.7.4.6
   ATP + dGDP <-> ADP + dGTP  (cytosol)

18. Nucleoside triphosphate tripolyhydrolase, EC 3.1.5.1
   dGTP + H2O -> Deoxyguanosine + triphosphate(5-)  (cytosol)
   Genes: 483218.5.peg.2252 or 483218.5.peg.2907

19. adenylate kinase (Inorganic triphosphate), EC 2.7.4.3
   AMP + triphosphate(5-) <-> ADP + Diphosphate  (cytosol)
   Genes: 483218.5.peg.895

20. Deoxyuridine Phosphorylase, EC 2.4.2.1, 2.4.2.2, 2.4.2.3
   Deoxyuridine + phosphate <-> 2-Deoxy-D-ribose 1-phosphate + uracil  (cytosol)
   Genes: 483218.5.peg.2134 or 483218.5.peg.2529

21. IMP Dehydrogenase, EC 1.1.1.205
   H2O + IMP + NAD+ -> H+ + NADH + Xanthosine 5-phosphate  (cytosol)
   Genes: 483218.5.peg.1657

22. GMP Synthase, EC 6.3.5.2
   ATP + L-glutamine + H2O + Xanthosine 5-phosphate -> AMP + L-glutamate(1-) + GMP + 2 H+ + Diphosphate  (cytosol)
   Genes: 483218.5.peg.600

23. Guanylate Kinase (GMP:ATP), EC 2.7.4.8
   ATP + GMP <-> ADP + GDP  (cytosol)
   Genes: (483218.5.peg.1200 and 483218.5.peg.1201) or 483218.5.peg.96

24. guanylate kinase (GMPdATP), EC 2.7.4.8
   dATP + GMP <-> dADP + GDP  (cytosol)
   Genes: (483218.5.peg.1200 and 483218.5.peg.1201) or 483218.5.peg.96

25. adenylate kinase (dATP)
   AMP + dATP <-> ADP + dADP  (cytosol)
   Genes: 483218.5.peg.895

26. Nucleoside-Diphosphate Kinase (ATP:dADP), EC 2.7.4.6
   ATP + dADP <-> ADP + dATP  (cytosol)

27. ATP:AMP Phosphotransferase Ec:2.7.4.11
   ATP + dAMP(2-) <-> ADP + dADP  (cytosol)
   Genes: 483218.5.peg.895

28. Nucleoside-Diphosphate Kinase (ATP:GDP), EC 2.7.4.6
   ATP + GDP <-> ADP + GTP  (cytosol)

29. Nucleoside-Diphosphate Kinase (ATP:UDP), EC 2.7.4.6
   ATP + UDP <-> ADP + UTP  (cytosol)

30. CTP Synthase (NH3), EC 6.3.4.2
   ATP + Ammonium + UTP -> ADP + CTP + 2 H+ + phosphate  (cytosol)
   Genes: 483218.5.peg.763

31. UTPcytidine 5-phosphotransferase
   Cytidine + UTP -> CMP + H+ + UDP  (cytosol)
   Genes: 483218.5.peg.2247

32. ribonucleoside-triphosphate reductase (UTP), EC 1.17.4.2
   Reduced thioredoxin + UTP -> dUTP + H2O + Oxidized thioredoxin  (cytosol)
   Genes: 483218.5.peg.2193 or 483218.5.peg.2908

33. adenylate kinase (dUTP)
   AMP + dUTP <-> ADP + dUDP  (cytosol)
   Genes: 483218.5.peg.895

34. Nucleoside-Diphosphate Kinase (ATP:dUDP), EC 2.7.4.6
   ATP + dUDP <-> ADP + dUTP  (cytosol)

35. ATP:dUMP Phosphotransferase
   ATP + dUMP <-> ADP + dUDP  (cytosol)
   Genes: 483218.5.peg.1311

36. Uridine triphosphate:AMP phosphotransferase
   AMP + UTP <-> ADP + UDP  (cytosol)
   Genes: 483218.5.peg.895

37. Purine-Nucleoside Phosphorylase (Adenosine), EC 2.4.2.1
   Adenosine + phosphate <-> Adenine + alpha-D-Ribose 1-phosphate  (cytosol)
   Genes: 483218.5.peg.2529

38. Purine-Nucleoside Phosphorylase (Xanthosine), EC 2.4.2.-, 2.4.2.1
   phosphate + xanthosine <-> alpha-D-Ribose 1-phosphate + Xanthine  (cytosol)
   Genes: 483218.5.peg.2529

39. ribonucleoside-triphosphate reductase (ATP), EC 1.17.4.2
   ATP + Reduced thioredoxin -> dATP + H2O + Oxidized thioredoxin  (cytosol)
   Genes: 483218.5.peg.2193 or 483218.5.peg.2908

40. ribonucleoside-triphosphate reductase (GTP), EC 1.17.4.2
   GTP + Reduced thioredoxin -> dGTP + H2O + Oxidized thioredoxin  (cytosol)
   Genes: 483218.5.peg.2193 or 483218.5.peg.2908

41. Sulfate Adenylyltransferase, EC 2.7.7.4
   ATP + H+ + sulfate -> 5-adenylyl sulfate(2-) + Diphosphate  (cytosol)
   Genes: 483218.5.peg.2470 and 483218.5.peg.2471

42. Thymidylate Synthase, EC 2.1.1.45
   dUMP + 5,10-Methylenetetrahydrofolate -> 7,8-Dihydrofolate + dTMP  (cytosol)
   Genes: 483218.5.peg.2289

43. DTMP Kinase, EC 2.7.4.12, 2.7.4.13, 2.7.4.9
   ATP + dTMP -> ADP + dTDP  (cytosol)

44. adenylate kinase (dTTP)
   AMP + dTTP <-> ADP + dTDP  (cytosol)
   Genes: 483218.5.peg.895

45. Nucleoside-Diphosphate Kinase (ATP:dTDP), EC 2.7.4.6
   ATP + dTDP <-> ADP + dTTP  (cytosol)

46. UMP Kinase, EC 2.7.4.14, 2.7.4.22, 2.7.4.4
   ATP + UMP <-> ADP + UDP  (cytosol)
   Genes: 483218.5.peg.1311

47. ITPcytidine 5-phosphotransferase
   Cytidine + ITP(3-) -> CMP + H+ + IDP(3-)  (cytosol)
   Genes: 483218.5.peg.1371 or 483218.5.peg.1551 or 483218.5.peg.1824 or 483218.5.peg.1886 or 483218.5.peg.2909 or (483218.5.peg.426 and 483218.5.peg.431)

48. Nucleoside-Diphosphate Kinase (ATP:IDP), EC 2.7.4.6
   ATP + IDP(3-) <-> ADP + ITP(3-)  (cytosol)

Subsystem: Nucleotide interconversion